One subsystem of Model Exported from COBRA Toolbox (Apolinario8/UC_projeto), a genome-scale metabolic model of an organism or community that the file does not name: 12 reactions.
The model file names no subsystems; reactions are grouped by the subsystem or pathway that their identifiers have in BiGG, VMH, KEGG or MetaCyc, so a group may be only a fragment of its pathway.

reaction | equation | compartment | EC | gene rule | PMID
spectral decomposition of solar light measured from Earth's surface | photon (380 to 750 nm, visible spectrum) [extracellular] -> 4.26984e-05 photon (281 to 306 nm, UVB) [cytoplasm] + 0.0882531 photon (406 to 454 nm, indigo/blue) [thylakoid] + 0.187391 photon (378 to 482 nm, violet/blue) [thylakoid] + 0.114958 photon (417 to 472 nm, indigo/blue) [chloroplast] + 0.185664 photon (608 to 666 nm, orange/red) [chloroplast] + 0.0836165 photon (659 to 684 nm, red) [thylakoid] + 0.0944049 photon (662 to 691 nm, red) [thylakoid] + 0.19581 Photon (451 to 526 nm, blue/green) [chloroplast] | several | - | - | -
spectral decomposition of solar light measured from outer space | photon (380 to 750 nm, visible spectrum) [extracellular] -> 0.00912663 photon (281 to 306 nm, UVB) [cytoplasm] + 0.107054 photon (406 to 454 nm, indigo/blue) [thylakoid] + 0.224062 photon (378 to 482 nm, violet/blue) [thylakoid] + 0.133592 photon (417 to 472 nm, indigo/blue) [chloroplast] + 0.171752 photon (608 to 666 nm, orange/red) [chloroplast] + 0.0728979 photon (659 to 684 nm, red) [thylakoid] + 0.0843155 photon (662 to 691 nm, red) [thylakoid] + 0.20968 Photon (451 to 526 nm, blue/green) [chloroplast] | several | - | - | - Closed in the default model.
spectral decomposition of 60W incandescent light bulb | photon (380 to 750 nm, visible spectrum) [extracellular] -> 1.65225e-05 photon (281 to 306 nm, UVB) [cytoplasm] + 0.00999388 photon (406 to 454 nm, indigo/blue) [thylakoid] + 0.0246023 photon (378 to 482 nm, violet/blue) [thylakoid] + 0.0162762 photon (417 to 472 nm, indigo/blue) [chloroplast] + 0.229913 photon (608 to 666 nm, orange/red) [chloroplast] + 0.127541 photon (659 to 684 nm, red) [thylakoid] + 0.152917 photon (662 to 691 nm, red) [thylakoid] + 0.053691 Photon (451 to 526 nm, blue/green) [chloroplast] | several | - | - | - Closed in the default model.
spectral decomposition of 18W warm white fluorescent light bulb | photon (380 to 750 nm, visible spectrum) [extracellular] -> 0.0226083 photon (281 to 306 nm, UVB) [cytoplasm] + 0.152956 photon (406 to 454 nm, indigo/blue) [thylakoid] + 0.231224 photon (378 to 482 nm, violet/blue) [thylakoid] + 0.152106 photon (417 to 472 nm, indigo/blue) [chloroplast] + 0.159332 photon (608 to 666 nm, orange/red) [chloroplast] + 0.0351273 photon (659 to 684 nm, red) [thylakoid] + 0.037872 photon (662 to 691 nm, red) [thylakoid] + 0.11038 Photon (451 to 526 nm, blue/green) [chloroplast] | several | - | - | - Closed in the default model.
spectral decomposition of 215W cool white fluorescent light bulb | photon (380 to 750 nm, visible spectrum) [extracellular] -> 9.86916e-05 photon (281 to 306 nm, UVB) [cytoplasm] + 0.0979155 photon (406 to 454 nm, indigo/blue) [thylakoid] + 0.15074 photon (378 to 482 nm, violet/blue) [thylakoid] + 0.107797 photon (417 to 472 nm, indigo/blue) [chloroplast] + 0.194659 photon (608 to 666 nm, orange/red) [chloroplast] + 0.0307226 photon (659 to 684 nm, red) [thylakoid] + 0.0313578 photon (662 to 691 nm, red) [thylakoid] + 0.11138 Photon (451 to 526 nm, blue/green) [chloroplast] | several | - | - | - Closed in the default model.
spectral decomposition of metal halide lamp | photon (380 to 750 nm, visible spectrum) [extracellular] -> 0.12093 photon (406 to 454 nm, indigo/blue) [thylakoid] + 0.191655 photon (378 to 482 nm, violet/blue) [thylakoid] + 0.134004 photon (417 to 472 nm, indigo/blue) [chloroplast] + 0.119049 photon (608 to 666 nm, orange/red) [chloroplast] + 0.0401929 photon (659 to 684 nm, red) [thylakoid] + 0.0452113 photon (662 to 691 nm, red) [thylakoid] + 0.119084 Photon (451 to 526 nm, blue/green) [chloroplast] | several | - | - | - Closed in the default model.
spectral decomposition of high pressure sodium lamp | photon (380 to 750 nm, visible spectrum) [extracellular] -> 0.0151965 photon (406 to 454 nm, indigo/blue) [thylakoid] + 0.0328055 photon (378 to 482 nm, violet/blue) [thylakoid] + 0.02772 photon (417 to 472 nm, indigo/blue) [chloroplast] + 0.242893 photon (608 to 666 nm, orange/red) [chloroplast] + 0.0514568 photon (659 to 684 nm, red) [thylakoid] + 0.0536969 photon (662 to 691 nm, red) [thylakoid] + 0.058194 Photon (451 to 526 nm, blue/green) [chloroplast] | several | - | - | - Closed in the default model.
spectral decomposition of growth room | photon (380 to 750 nm, visible spectrum) [extracellular] -> 4.11266e-05 photon (281 to 306 nm, UVB) [cytoplasm] + 0.0754123 photon (406 to 454 nm, indigo/blue) [thylakoid] + 0.117406 photon (378 to 482 nm, violet/blue) [thylakoid] + 0.0830332 photon (417 to 472 nm, indigo/blue) [chloroplast] + 0.20333 photon (608 to 666 nm, orange/red) [chloroplast] + 0.0570026 photon (659 to 684 nm, red) [thylakoid] + 0.0643077 photon (662 to 691 nm, red) [thylakoid] + 0.094128 Photon (451 to 526 nm, blue/green) [chloroplast] | several | - | - | - Closed in the default model.
spectral decomposition of white LED | photon (380 to 750 nm, visible spectrum) [extracellular] -> 0.000222204 photon (281 to 306 nm, UVB) [cytoplasm] + 0.00711767 photon (406 to 454 nm, indigo/blue) [thylakoid] + 0.0459156 photon (378 to 482 nm, violet/blue) [thylakoid] + 0.0273521 photon (417 to 472 nm, indigo/blue) [chloroplast] + 0.256809 photon (608 to 666 nm, orange/red) [chloroplast] + 0.0703213 photon (659 to 684 nm, red) [thylakoid] + 0.0753153 photon (662 to 691 nm, red) [thylakoid] + 0.15185 Photon (451 to 526 nm, blue/green) [chloroplast] | several | - | - | - Closed in the default model.
spectral decomposition of red LED array (653nm) | photon (380 to 750 nm, visible spectrum) [extracellular] -> 0.870291 photon (608 to 666 nm, orange/red) [chloroplast] + 0.274325 photon (659 to 684 nm, red) [thylakoid] + 0.195494 photon (662 to 691 nm, red) [thylakoid] | several | - | - | - Closed in the default model.
spectral decomposition of red LED (674nm) | photon (380 to 750 nm, visible spectrum) [extracellular] -> 0.265728 photon (608 to 666 nm, orange/red) [chloroplast] + 0.660147 photon (659 to 684 nm, red) [thylakoid] + 0.725321 photon (662 to 691 nm, red) [thylakoid] | several | - | - | - Closed in the default model.
spectral decomposition of an optimized LED for growth | photon (380 to 750 nm, visible spectrum) [extracellular] -> 0.220794 photon (608 to 666 nm, orange/red) [chloroplast] + 0.638343 photon (659 to 684 nm, red) [thylakoid] + 0.733622 photon (662 to 691 nm, red) [thylakoid] | several | - | - | - Closed in the default model.

Subsystem: Spectral decomposition